L-glutamine biosynthesis III in an organism or community that the file does not name
Subsystem of filtered-Reactions.tbl (DriesClose/Validation-PaRMMoSaHN), a genome-scale metabolic model of an organism or community that the file does not name. It holds 16 reactions and 5 genes.

reaction | equation | compartment | EC | gene rule | PMID
rxn00151_c0: ATP:pyruvate,phosphate phosphotransferase | Phosphate + Pyruvate + ATP => PPi + 2 H+ + AMP + Phosphoenolpyruvate | cytosol | 2.7.9.1 | HFBJIN_04710 | -
rxn00973_c0: citrate hydroxymutase | Citrate <=> Isocitrate | cytosol | 4.2.1.3, 4.2.1.4 | HFBJIN_00395 or HFBJIN_01265 | -
rxn00198_c0: Isocitrate:NADP+ oxidoreductase (decarboxylating) | NADP + Isocitrate => CO2 + 2-Oxoglutarate + NADPH | cytosol | 1.1.1.42 | HFBJIN_21360 | -
rxn05760_c0: L-Glutamate:ferredoxin oxidoreductase (transaminating) | 2 H+ + 2-Oxoglutarate + L-Glutamine + 2 Reducedferredoxin => 2 L-Glutamate + 2 Oxidizedferredoxin | cytosol | 1.4.7.1 | HFBJIN_21385 | -
rxn01387_c0: Isocitrate:NADP+ oxidoreductase (decarboxylating) | NADP + Isocitrate <=> H+ + NADPH + Oxalosuccinate | cytosol | 1.1.1.42 | HFBJIN_21360 | -
rxn00199_c0: oxalosuccinate carboxy-lyase (2-oxoglutarate-forming) | H+ + Oxalosuccinate => CO2 + 2-Oxoglutarate | cytosol | 1.1.1.42 | HFBJIN_21360 | -
rxn15278_c0: Isocitrate:NADP+ oxidoreductase | NADP + D-threo-Isocitric acid <=> H+ + NADPH + Oxalosuccinate | cytosol | 1.1.1.42 | HFBJIN_21360 | -
rxn15279_c0: Isocitrate:NADP+ oxidoreductase | NADP + D-erythro-Isocitric acid <=> H+ + NADPH + Oxalosuccinate | cytosol | 1.1.1.42 | HFBJIN_21360 | -
rxn01388_c0: isocitrate hydro-lyase (cis-aconitate-forming) | Isocitrate <=> H2O + cis-Aconitate | cytosol | 4.2.1.3, 4.2.1.4 | HFBJIN_00395 or HFBJIN_01265 | -
rxn00974_c0: citrate hydro-lyase (cis-aconitate-forming) | Citrate <=> H2O + cis-Aconitate | cytosol | 4.2.1.3, 4.2.1.4 | HFBJIN_00395 or HFBJIN_01265 | -
rxn15280_c0: isocitrate hydro-lyase (cis-aconitate-forming) | D-threo-Isocitric acid <=> H2O + cis-Aconitate | cytosol | 4.2.1.3, 4.2.1.4 | HFBJIN_00395 or HFBJIN_01265 | -
rxn15281_c0: isocitrate hydro-lyase (cis-aconitate-forming) | D-erythro-Isocitric acid <=> H2O + cis-Aconitate | cytosol | 4.2.1.3, 4.2.1.4 | HFBJIN_00395 or HFBJIN_01265 | -
rxn15171_c0: citrate hydroxymutase | Citrate <=> D-threo-Isocitric acid | cytosol | 4.2.1.3, 4.2.1.4 | HFBJIN_00395 or HFBJIN_01265 | -
rxn15022_c0: Isocitrate:NADP+ oxidoreductase (decarboxylating) | NADP + D-threo-Isocitric acid => CO2 + 2-Oxoglutarate + NADPH | cytosol | 1.1.1.42 | HFBJIN_21360 | -
rxn15172_c0: citrate hydroxymutase | Citrate <=> D-erythro-Isocitric acid | cytosol | 4.2.1.3, 4.2.1.4 | HFBJIN_00395 or HFBJIN_01265 | -
rxn15023_c0: Isocitrate:NADP+ oxidoreductase (decarboxylating) | NADP + D-erythro-Isocitric acid => CO2 + 2-Oxoglutarate + NADPH | cytosol | 1.1.1.42 | HFBJIN_21360 | -